AGORA2 Candidatus Pelagibacter sp IMCC9063: Reactions with no subsystem
Organism: Candidatus Pelagibacter sp IMCC9063
7 reactions and 7 genes.

reaction | equation | compartment | EC | gene rule | PMID
ATP synthase (four protons for one ATP), periplasmatic | ADP [cytosol] + 4 H+ [periplasm] + phosphate [cytosol] -> ATP [cytosol] + H2O [cytosol] + 3 H+ [cytosol] | several | - | - | -
cytochrome-c oxidase (2 protons) | 2 Ferrocytochrome C + 2 H+ + 0.5 O2 -> 2 Ferricytochrome c + H2O | cytosol | 1.9.3.1 | SAR11G3_RS03165 or SAR11G3_RS03135 or SAR11G3_RS03160 or SAR11G3_RS03170 or SAR11G3_RS03140 or SAR11G3_RS03155 or SAR11G3_RS03185 | -
cytochrome-c oxidase (H+/e- = 2), periplasmatic | 2 Ferrocytochrome C [cytosol] + 6 H+ [cytosol] + 0.5 O2 [cytosol] -> 2 Ferricytochrome c [cytosol] + H2O [cytosol] + 4 H+ [periplasm] | several | - | - | -
cytochrome oxidase bd (menaquinol-8: 2 protons), periplasmatic | 2 H+ [cytosol] + Menaquinol 8 [cytosol] + 0.5 O2 [cytosol] -> H2O [cytosol] + 2 H+ [periplasm] + Menaquinone 8 [cytosol] | several | - | - | -
bio1 | 0.0030965 10-Formyltetrahydrofolate + 0.0030965 2-Demethylmenaquinone 8 + 0.0030965 5-Methyltetrahydrofolate + 0.0030965 acyl carrier protein + 0.025011 Peptidoglycan polymer (n subunits) + 0.0030965 Adenosylcobalamin + 0.42793 L-alanine + 0.0030965 S-Adenosyl-L-methionine + 0.2467 L-arginine + 0.20083 L-asparagine + 0.20083 L-aspartate + 40.1102 ATP + 0.0030965 calcium(2+) + 0.0030965 Chloride + 0.010648 cardiolipin (tetraoctadecanoyl, n-C18:0) + 0.010648 cardiolipin (14-methyl-hexadecanoyl, anteiso-C17) + 0.010648 cardiolipin (15-methyl-hexadecanoyl, iso-C17) + 0.0030965 CoA + 0.0030965 Co2+ + 0.025011 core oligosaccharide lipid A + 0.084104 CTP + 0.0030965 Cu2+ + 0.076147 L-cysteine + 0.021888 dATP + 0.010159 dCTP + 0.010159 dGTP + DNA replication + 0.02504 dTDP-L-rhamnose + 0.021888 dTTP + 0.0030965 FAD + 0.0030965 Fe2+ + 0.0030965 Fe3+ + 0.21909 L-glutamine + 0.21909 L-glutamate + 0.50987 Glycine + 0.0030965 Reduced glutathione + 0.13541 GTP + 35.5403 H2O + 0.079264 L-histidine + 0.2418 L-isoleucine + 0.0030965 potassium + 0.02504 KDO(2)-lipid IV(A) with laurate + 0.37539 L-leucine + 0.28544 L-lysine + 0.1278 L-methionine + 0.0030965 magnesium + 0.0030965 Mn2+ + 0.0030965 Menaquinone 8 + 0.0030965 NAD+ + 0.0030965 NADP+ + 0.010648 phosphatidylethanolamine (dioctadecanoyl, n-C18:0) + 0.010648 Phosphatidylethanolamine (14-methyl-hexadecanoyl, anteiso-C17) + 0.010648 Phosphatidylethanolamine (15-methyl-hexadecanoyl, iso-C17) + 0.010648 Phosphatidylglycerol (dioctadecanoyl, n-C18:0) + 0.010648 Phosphatidylglycerol (14-methyl-hexadecanoyl, anteiso-C17) + 0.010648 Phosphatidylglycerol (15-methyl-hexadecanoyl, iso-C17) + 0.15452 L-phenylalanine + 0.0030965 Protoheme + 0.18435 L-proline + Protein biosynthesis + 0.0030965 Putrescine + 0.0030965 Pyridoxal 5-phosphate + 0.0030965 Ubiquinone-8 + 0.0030965 Riboflavin + RNA transcription + 0.17946 L-serine + 0.0030965 Siroheme + 0.0030965 sulfate + 0.0030965 Spermidine + 0.0030965 5,6,7,8-Tetrahydrofolate + 0.0030965 Thiamine diphosphate + 0.21107 L-threonine + 0.047202 L-tryptophan + 0.12068 L-tyrosine + 0.025011 Undecaprenyl diphosphate + 0.090832 UTP + 0.35223 L-valine + 0.0030965 Zinc -> 0.025011 Peptidoglycan polymer (n-1 subunits) + 40 ADP + 0.0030965 apoprotein + Produced biomass + 0.0030965 Cobinamide + 0.0030965 5,6-Dimethylbenzimidazole + 40 H+ + 39.9969 phosphate + 0.48461 Diphosphate | cytosol | - | - | -
cytochrome oxidase bd (ubiquinol-8: 2 protons), periplasmatic | 2 H+ [cytosol] + 0.5 O2 [cytosol] + Ubiquinol-8 [cytosol] -> H2O [cytosol] + 2 H+ [periplasm] + Ubiquinone-8 [cytosol] | several | - | - | -
NADH dehydrogenase (ubiquinone-8 & 3.5 protons), periplasmatic | 4.5 H+ [cytosol] + NADH [cytosol] + Ubiquinone-8 [cytosol] -> 3.5 H+ [periplasm] + NAD+ [cytosol] + Ubiquinol-8 [cytosol] | several | - | - | -